Biosynthesis of steroids in Acinetobacter baumannii strain 470.1867
Subsystem of iCN718 strain model 470.1867, a genome-scale metabolic model of Acinetobacter baumannii strain 470.1867. It holds 10 reactions and 7 genes.

- Glyceraldehyde 3-phosphate + H+ + Pyruvate → CO2 + 1-deoxy-D-xylulose 5-phosphate in the cytosol. 1-deoxy-D-xylulose 5-phosphate synthase (EC 2.2.1.7), encoded by ABAYE0381.
- 1-deoxy-D-xylulose 5-phosphate + H+ + NADPH → 2-C-methyl-D-erythritol 4-phosphate + NADP+ in the cytosol. 1-deoxy-D-xylulose reductoisomerase (EC 1.1.1.267), encoded by ABAYE1581.
- 2-C-methyl-D-erythritol 4-phosphate + CTP C9H12N3O14P3 + H+ → 4-(cytidine 5'-diphospho)-2-C-methyl-D-erythritol + Diphosphate in the cytosol. 2-C-methyl-D-erythritol 4-phosphate cytidylyltransferase (EC 2.7.7.60), encoded by ABAYE1672.
- 2-phospho-4-(cytidine 5'-diphospho)-2-C-methyl-D-erythritol → 2-C-methyl-D-erythritol 2,4-cyclodiphosphate + CMP C9H12N3O8P in the cytosol. 2-C-methyl-D-erythritol 2,4-cyclodiphosphate synthase (EC 4.6.1.12), encoded by ABAYE1569.
- 2-C-methyl-D-erythritol 2,4-cyclodiphosphate + NADH → 1-hydroxy-2-methyl-2-(E)-butenyl 4-diphosphate + H2O + NAD+ in the cytosol. 2C-methyl-D-erythritol 2,4 cyclodiphosphate dehydratase, encoded by ABAYE3263.
- 1-hydroxy-2-methyl-2-(E)-butenyl 4-diphosphate + H+ + NADH → H2O + Isopentenyl diphosphate + NAD+ in the cytosol. 1-hydroxy-2-methyl-2-(E)-butenyl 4-diphosphate reductase (ipdp) (EC 1.17.1.2), encoded by ABAYE0313.
- Dimethylallyl diphosphate + Isopentenyl diphosphate → Geranyl diphosphate + Diphosphate in the cytosol. Dimethylallyltranstransferase (EC 2.5.1.1), encoded by ABAYE0722.
- Geranyl diphosphate + Isopentenyl diphosphate → Farnesyl diphosphate + Diphosphate in the cytosol. Geranyltranstransferase (EC 2.5.1.10), encoded by ABAYE0722.
- Geranylgeranyl diphosphate C20H33O7P2 + Isopentenyl diphosphate → All trans Pentaprenyl diphosphate C25H41O7P2 + Diphosphate in the cytosol. Geranylgeranyltranstransferase (EC 2.5.1.81), no gene assigned.
- All trans Hexaprenyl diphosphate C30H49O7P2 + Isopentenyl diphosphate → All-trans-Heptaprenyl diphosphate + Diphosphate in the cytosol. Trans-hexaprenyltranstransferase (EC 2.5.1.-), no gene assigned.

Genes: ABAYE0381, ABAYE1581, ABAYE1672, ABAYE1569, ABAYE3263, ABAYE0313, ABAYE0722